Membrane Lipid Metabolism in an organism or community that the file does not name
Subsystem of SRR9205634.asm1 (Gibbons-Lab/2021_microbiome_course_data), a genome-scale metabolic model of an organism or community that the file does not name. It holds 13 reactions and 9 genes.
The model file names no subsystems; reactions are grouped by the subsystem or pathway that their identifiers have in BiGG, VMH, KEGG or MetaCyc, so a group may be only a fragment of its pathway.

1. Acetyl-CoA C-acyltransferase (hexanoyl-CoA) (r), EC 2.3.1.9
   Acetyl-CoA + Hexanoyl-CoA (n-C6:0CoA) <-> 3-Oxooctanoyl-CoA + CoA  (cytosol)

2. Acetyl-CoA carboxylase, EC 6.4.1.2
   Acetyl-CoA + ATP + Bicarbonate -> ADP + H+ + Malonyl CoA + Phosphate  (cytosol)
   Genes: k141_23_102 or k141_23_104 or k141_23_39 or (k141_23_102 and k141_32_406)

3. Malonyl-CoA-ACP transacylase, EC 2.3.1.-, 2.3.1.0, 2.3.1.39, 2.3.1.85, 2.3.1.86
   Acyl carrier protein + Malonyl CoA <-> CoA + Malonyl-[acyl-carrier protein]  (cytosol)
   Genes: k141_33_2 or (k141_10_53 and k141_33_2)

4. Acyl-CoA dehydrogenase (hexanoyl-CoA), EC 1.3.99.3
   FAD + Hexanoyl-CoA (n-C6:0CoA) <-> FADH2 + Trans-Hex-2-enoyl-CoA  (cytosol)
   Genes: k141_23_154

5. Acyl-CoA dehydrogenase (octanoyl-CoA), EC 1.3.3.6, 1.3.8.7, 1.3.8.8, 1.3.99.-, 1.3.99.3
   FAD + Octanoyl-CoA (n-C8:0CoA) <-> FADH2 + Trans-Oct-2-enoyl-CoA  (cytosol)
   Genes: k141_23_154

6. Acyl-CoA dehydrogenase (decanoyl-CoA), EC 1.3.99.3
   Decanoyl-CoA (n-C10:0CoA) + FAD <-> Trans-Dec-2-enoyl-CoA + FADH2  (cytosol)
   Genes: k141_23_154

7. Acyl-CoA dehydrogenase (dodecanoyl-CoA), EC 1.3.3.6, 1.3.8.7, 1.3.8.8, 1.3.99.-, 1.3.99.3
   Dodecanoyl-CoA (n-C12:0CoA) + FAD <-> Trans-Dodec-2-enoyl-CoA + FADH2  (cytosol)
   Genes: k141_23_154

8. Acyl-CoA dehydrogenase (tetradecanoyl-CoA), EC 1.3.3.6, 1.3.8.7, 1.3.8.8, 1.3.8.9, 1.3.99.-, 1.3.99.3
   FAD + Tetradecanoyl-CoA (n-C14:0CoA) <-> FADH2 + Trans-Tetradec-2-enoyl-CoA  (cytosol)
   Genes: k141_23_154

9. 3-cis-2-trans-enoyl-CoA isomerase, EC 5.3.3.8
   Tetradecenoyl-CoA (n-C14:1CoA) <-> Trans-Tetradec-2-enoyl-CoA  (cytosol)

10. Acyl-CoA dehydrogenase (hexadecanoyl-CoA), EC 1.3.3.6, 1.3.8.7, 1.3.8.8, 1.3.8.9, 1.3.99.-, 1.3.99.3
   FAD + Palmitoyl-CoA (n-C16:0CoA) <-> FADH2 + Trans-Hexadec-2-enoyl-CoA  (cytosol)
   Genes: k141_23_154

11. Acyl-CoA dehydrogenase (octadecanoyl-CoA)
   FAD + Stearoyl-CoA (n-C18:0CoA) <-> FADH2 + Trans-Octadec-2-enoyl-CoA  (cytosol)
   Genes: k141_23_154

12. Acyl-CoA dehydrogenase (butanoyl-CoA), EC 1.3.3.6, 1.3.8.1, 1.3.8.7, 1.3.99.-, 1.3.99.3
   Butanoyl-CoA + FAD -> Crotonoyl-CoA + FADH2  (cytosol)
   Genes: k141_23_154

13. Acyl-CoA dehydrogenase (butanoyl-CoA)
   Crotonoyl-CoA + FADH2 -> Butanoyl-CoA + FAD  (cytosol)
   Genes: k141_23_154 or k141_23_155 or k141_23_156